metacyc:L-alanine biosynthesis I in Escherichia coli K-12
Subsystem of Escherichia coli str. K-12 substr. MG1655 merged with RP_model_1_1 (brsynth/rptools), a genome-scale metabolic model of Escherichia coli K-12. It holds 3 reactions and 4 genes.
The model file names no subsystems; reactions are grouped by the subsystem or pathway that their identifiers have in BiGG, VMH, KEGG or MetaCyc, so a group may be only a fragment of its pathway.

1. R20F27F8B, EC 5.1.1.1
   D-alanine <=> L-alanine  (cytoplasm)
   Genes: ALR1_ECOLI or ALR2_ECOLI

2. RF6DE0874, EC 2.6.1.66
   3-methyl-2-oxobutanoate + L-alanine => L-valine + pyruvate  (cytoplasm)
   Genes: AVTA_ECOLI

3. R16FBD0E6, EC 2.6.1.42, 2.6.1.6
   L-valine + 2-oxoglutarate <=> 3-methyl-2-oxobutanoate + L-glutamate  (cytoplasm)
   Genes: ILVE_ECOLI

Genes: ILVE_ECOLI, ALR1_ECOLI, ALR2_ECOLI, AVTA_ECOLI